One subsystem of Model Exported from COBRA Toolbox (emilpaulitz/PCM), a genome-scale metabolic model of an organism or community that the file does not name: 6 reactions and 3 genes.

reaction | equation | compartment | EC | gene rule | PMID
2-oxoglutarate:NAD+ 2-oxidoreductase (CoA-succinylating); | alpha-Ketoglutarate, 2-Oxoglutarate + CoA + NAD+ => NADH + H+, proton + Succinyl-CoA + CO2, carbon dioxide | chloroplast | - | ATAre_2_3G26000 | -
(S)-malate:NAD+ oxidoreductase (reversible) | NADH + Oxaloacetate + H+, proton => Malate + NAD+ | chloroplast | 1.1.1.37 | ATAre_2_3G42910 | -
(S)-malate:NAD+ oxidoreductase | Malate + NAD+ => NADH + Oxaloacetate + H+, proton | chloroplast | 1.1.1.37 | ATAre_2_3G42910 | -
acetyl-CoA:oxaloacetate C-acetyltransferase (thioester-hydrolysing) | H2O, water + [FA0705] CoA 2:0 [Acetyl coenzyme A] + Oxaloacetate => H+, proton + Citrate + CoA | chloroplast | 2.3.3.1, 2.3.3.3, 2.3.3.5, 2.3.3.16 | - | -
citrate hydro-lyase (cis-aconitate-forming) | Citrate => H2O, water + cis-Aconitate | chloroplast | 4.2.1.3 | ATAre_2_2G13680 | -
citrate hydro-lyase (cis-aconitate-forming) (reversible) | H2O, water + cis-Aconitate => Citrate | chloroplast | 4.2.1.3 | ATAre_2_2G13680 | -

Subsystem: MetaCyc:TCA cycle II (plants and fungi)